Lactobacillus versmoldensis DSM 14857 = KCTC 3814 (Tjmoutinho/Lactobacillus), a genome-scale metabolic model of Companilactobacillus versmoldensis DSM 14857 = KCTC 3814: subsystems with one or two reactions
The model file names no subsystems; reactions are grouped by the subsystem or pathway that their identifiers have in BiGG, VMH, KEGG or MetaCyc, so a group may be only a fragment of its pathway.

S-adenosyl-L-methionine cycle I
1. S-ribosylhomocysteine lyase (rxn05958_c), EC 4.4.1.21
   S-Ribosylhomocysteine => Homocysteine + 4-5-dihydroxy-2-3-pentanedione  (cytosol)
   Genes: 1423815_._3_._peg_._728

superpathway of purines degradation in plants
1. Guanosine aminohydrolase (rxn01547_c), EC 3.5.4.15
   H2O + H+ + Guanosine <=> NH3 + Xanthosine  (cytosol)
   Genes: 1423815_._3_._peg_._469

glycerol-3-phosphate to cytochrome bo oxidase electron transfer
1. sn-glycerol 3-phosphate:ubiquinone-8 oxidoreductase (rxn08556_c), EC 1.1.5.3, 1.1.99.5
   Glycerol-3-phosphate + Ubiquinone-8 => Glycerone-phosphate + Ubiquinol-8  (cytosol)
   Genes: 1423815_._3_._peg_._658
2. anaerobic glycerol-3-phosphate dehydrogenase (rxn08558_c), EC 1.1.5.3, 1.1.99.5
   Glycerol-3-phosphate + 2-Demethylmenaquinone 8 <=> Glycerone-phosphate + 2-Demethylmenaquinol 8  (cytosol)
   Genes: 1423815_._3_._peg_._658

Ethylbenzene degradation
1. 2-Hydroxy-6-oxo-octa-2,4-dienoate acylhydrolase (rxn03667_c), EC 3.7.1.-
   H2O + 2-Hydroxy-6-oxo-octa-2,4-dienoate <=> H+ + Propionate + Oxopent-4-enoate  (cytosol)
   Genes: 1423815_._3_._peg_._993

(aminomethyl)phosphonate degradation
1. diphosphate phosphohydrolase (rxn00001_c), EC 3.6.1.1
   H2O + PPi => 2 Phosphate + H+  (cytosol)
   Genes: 1423815_._3_._peg_._767

Taurine and hypotaurine metabolism
1. ATP:acetate phosphotransferase (rxn00225_c), EC 2.7.2.1, 2.7.2.15
   ATP + Acetate <=> ADP + Acetylphosphate  (cytosol)
   Genes: 1423815_._3_._peg_._1010 or 1423815_._3_._peg_._1685 or 1423815_._3_._peg_._2094
2. acetyl-CoA:phosphate acetyltransferase (rxn00173_c), EC 2.3.1.8
   Phosphate + Acetyl-CoA <=> CoA + Acetylphosphate  (cytosol)
   Genes: 1423815_._3_._peg_._1706

2-deoxy-D-glucose 6-phosphate degradation
1. 2-deoxy-D-gluconate 3-dehydrogenase (rxn02842_c), EC 1.1.1.125
   NAD + 2-Deoxy-D-gluconate <=> NADH + H+ + 3-Dehydro-2-deoxy-D-gluconate  (cytosol)
   Genes: 1423815_._3_._peg_._1921

pyruvate fermentation to opines
1. N-(D-1-carboxyethyl)-beta-alanine:NAD+ oxidoreductase (beta-alanine-forming) (rxn00655_c), EC 1.5.1.26
   H2O + NAD + beta-Alanopine <=> NADH + Pyruvate + H+ + beta-Alanine  (cytosol)
   Genes: 1423815_._3_._peg_._749

poly(ribitol phosphate) wall teichoic acid biosynthesis I (B. subtilis)
1. UDP-N-acetyl-D-mannosamine:N-acetyl-beta-D-glucosaminyldiphosphoundecaprenol beta-1,4-N-acetylmannosaminyltransferase (rxn03852_c), EC 2.4.1.187
   UDP-N-acetyl-D-mannosamine + Undecaprenyl diphospho N-acetyl-glucosamine <=> UDP + N-Acetyl-beta-D-mannosaminyl-1,4-N-acetyl-D- glucosaminyldiphosphoundecaprenol  (cytosol)
   Genes: 1423815_._3_._peg_._789

Steroid biosynthesis
1. rxn07312 (rxn07312_c), EC 2.1.1.41
   S-Adenosyl-L-methionine + Cycloartenol <=> S-Adenosyl-homocysteine + H+ + 24-Methylenecycloartanol  (cytosol)
   Genes: 1423815_._3_._peg_._748
2. S-Adenosyl-L-methionine:zymosterol C-methyltransferase (rxn03063_c), EC 2.1.1.41
   S-Adenosyl-L-methionine + Zymosterol <=> S-Adenosyl-homocysteine + H+ + Fecosterol  (cytosol)
   Genes: 1423815_._3_._peg_._748

fructan biosynthesis
1. sucrose:sucrose 1'-beta-D-fructosyltransferase (rxn00012_c), EC 2.4.1.99
   2 Sucrose <=> D-Glucose + 1F-beta-D-Fructosylsucrose  (cytosol)
   Genes: 1423815_._3_._peg_._791

glycerol degradation I
1. glycerol transport in/out via diffusion reversible (rxn05581_c)
   Glycerol [cytosol] <=> Glycerol [extracellular]
   Genes: 1423815_._3_._peg_._1619 or 1423815_._3_._peg_._1891

citrate lyase activation
1. ATP:3'-dephospho-CoA 5-triphosphoribosyltransferase (rxn09320_c), EC 2.4.2.52, 2.7.8.25
   ATP + Dephospho-CoA <=> Adenine + 2'-(5''-triphosphoribosyl)-3'-dephospho-CoA  (cytosol)
   Genes: 1423815_._3_._peg_._1521

Sphingolipid metabolism
1. Acylneuraminyl hydrolase (rxn02821_c), EC 3.2.1.18
   Neu5Ac + Cerebroside <=> H2O + GM4  (cytosol)
   Genes: 1423815_._3_._peg_._1046

Clavulanic acid biosynthesis
1. rxn03762 (rxn03762_c), EC 2.5.1.66
   L-Arginine + Glyceraldehyde3-phosphate <=> Phosphate + H+ + L-N2-(2-Carboxyethyl)arginine  (cytosol)
   Genes: 1423815_._3_._peg_._1530 or 1423815_._3_._peg_._664

acetyl-CoA fermentation to butanoate II
1. (S)-3-Hydroxybutanoyl-CoA:NADP+ oxidoreductase (rxn03861_c), EC 1.1.1.157, 1.1.1.36
   NADP + 3-Hydroxybutanoyl-CoA <=> NADPH + 2 H+ + Acetoacetyl-CoA  (cytosol)
   Genes: 1423815_._3_._peg_._1047

Synthesis and degradation of ketone bodies
1. acetyl-CoA:acetoacetyl-CoA C-acetyltransferase (thioester-hydrolysing, carboxymethyl-forming) (rxn01454_c), EC 2.3.3.10, 4.1.3.5
   H2O + Acetyl-CoA + Acetoacetyl-CoA => CoA + H+ + HMG-CoA  (cytosol)
   Genes: 1423815_._3_._peg_._433

Arachidonic acid metabolism
1. Glutathione: 15-HPETE oxidoreductase (rxn04841_c), EC 1.11.1.9
   2 GSH + 15(S)-HPETE <=> H2O + Oxidized glutathione + 15(S)-HETE  (cytosol)
   Genes: 1423815_._3_._peg_._655
2. Glutathione: 5-HPETE oxidoreductase (rxn04840_c), EC 1.11.1.9
   2 GSH + 5(S)-HPETE <=> H2O + Oxidized glutathione + 5-HETE  (cytosol)
   Genes: 1423815_._3_._peg_._655

Ether lipid metabolism
1. rxn07261 (rxn07261_c), EC 2.7.8.1
   CMP + 2 H+ + Plasmenylethanolamine <=> CDPethanolamine + 1-Alkenyl-2-acylglycerol  (cytosol)
   Genes: 1423815_._3_._peg_._1493
2. CDPethanolamine:1-alkyl-2-acylglycerol ethanolaminephosphotransferase (rxn07100_c), EC 2.7.8.1
   CDPethanolamine + 1-Alkyl-2-acylglycerol <=> CMP + 2 H+ + 1-Alkyl-2-acylglycerophosphoethanolamine  (cytosol)
   Genes: 1423815_._3_._peg_._1493

Lipoic acid metabolism
1. ATP:lipoate adenylyltransferase (rxn07584_c), EC 2.7.7.63
   ATP + Lipoate <=> PPi + Lipoyl-AMP  (cytosol)
   Genes: 1423815_._3_._peg_._2272 or 1423815_._3_._peg_._233 or 1423815_._3_._peg_._234

Tyrosine metabolism
1. S-Adenosyl-L-methionine:tyramine N-methyltransferase (rxn01717_c), EC 2.1.1.27
   S-Adenosyl-L-methionine + Tyramine <=> S-Adenosyl-homocysteine + H+ + N-Methyltyramine  (cytosol)
   Genes: 1423815_._3_._peg_._996
2. 3,4-Dihydroxyphenylethyleneglycol:NAD+ oxidoreductase (rxn03333_c), EC 1.1.1.1
   NAD + 3,4-Dihydroxyphenylethyleneglycol <=> NADH + H+ + 3,4-Dihydroxymandelaldehyde  (cytosol)
   Genes: 1423815_._3_._peg_._1372 or 1423815_._3_._peg_._1681 or 1423815_._3_._peg_._1792 or 1423815_._3_._peg_._1939 or 1423815_._3_._peg_._291

succinoglycan biosynthesis
1. UDP galactose:undecaprenyl-phosphate galactose phosphotransferase (rxn01119_c), EC 2.7.8.6
   UDP-galactose + Undecaprenylphosphate <=> UMP + alpha-D-Galactosyl-diphosphoundecaprenol  (cytosol)
   Genes: 1423815_._3_._peg_._514

DDT degradation
1. rxn06905 (rxn06905_c), EC 3.7.1.-
   H2O + 6-Oxo-2-hydroxy-7-(4'-chlorophenyl)-3,8,8-trichloroocta-2E,4E,7E- trienoate <=> H+ + 2-(4'-Chlorophenyl)-3,3-dichloropropenoate + 2-Hydroxy-3-chloropenta-2,4-dienoate  (cytosol)
   Genes: 1423815_._3_._peg_._993

Chloroalkane and chloroalkene degradation
1. trans-3-Chloro-2-propene-1-ol:NAD+ oxidoreductase (rxn14054_c), EC 1.1.1.1
   NAD + trans-3-Chloro-2-propene-1-ol <=> NADH + H+ + 3-Chloroallyl aldehyde  (cytosol)
   Genes: 1423815_._3_._peg_._1372 or 1423815_._3_._peg_._1681 or 1423815_._3_._peg_._1792 or 1423815_._3_._peg_._1939 or 1423815_._3_._peg_._291
2. cis-3-Chloro-2-propene-1-ol:NAD+ oxidoreductase (rxn14089_c), EC 1.1.1.1
   NAD + cis-3-Chloro-2-propene-1-ol <=> NADH + H+ + cis-3-Chloroallyl aldehyde  (cytosol)
   Genes: 1423815_._3_._peg_._1372 or 1423815_._3_._peg_._1681 or 1423815_._3_._peg_._1792 or 1423815_._3_._peg_._1939 or 1423815_._3_._peg_._291

Flavone and flavonol biosynthesis
1. S-Adenosyl-L-methionine:5,7,4'-trihydroxyflavone 4'-O-methyltransferase (rxn02548_c), EC 2.1.1.75
   S-Adenosyl-L-methionine + Apigenin <=> S-Adenosyl-homocysteine + H+ + Acacetin  (cytosol)
   Genes: 1423815_._3_._peg_._206

rubber biosynthesis
1. Farnesyl diphosphate:Isopentenyl diphosphate farnesyl cistransferase (rxn03843_c), EC 2.5.1.-
   Isopentenyldiphosphate + Farnesyldiphosphate => PPi + H+ + trans,trans,cis-Geranylgeranyl diphosphate  (cytosol)
   Genes: 1423815_._3_._peg_._126

beta-Alanine metabolism
1. beta-alanyl-CoA ammonia-lyase (acryloyl-CoA-forming) (rxn02182_c), EC 4.3.1.6
   beta-Alanyl-CoA <=> NH3 + Acrylyl-CoA  (cytosol)
   Genes: 1423815_._3_._peg_._363

Nitrogen metabolism
1. nitrite:NADP+ oxidoreductase (rxn00572_c), EC 1.7.1.2, 1.7.1.3
   H2O + NADP + Nitrite <=> NADPH + H+ + Nitrate  (cytosol)
   Genes: 1423815_._3_._peg_._353

sophoraflavanone G biosynthesis
1. dimethylallyl-diphosphate:leachianone-G 2''-dimethylallyltransferase (rxn14090_c), EC 2.5.1.71
   DMAPP + Leachianone G <=> PPi + H+ + Sophoraflavanone G  (cytosol)
   Genes: 1423815_._3_._peg_._61

glycerol degradation V
1. Phosphoenolpyruvate:glycerone phosphotransferase (rxn00745_c), EC 2.7.1.121
   Phosphoenolpyruvate + Glycerone <=> Pyruvate + Glycerone-phosphate  (cytosol)
   Genes: 1423815_._3_._peg_._1403 or 1423815_._3_._peg_._1403 or 1423815_._3_._peg_._1404 or 1423815_._3_._peg_._1405

heterolactic fermentation
1. rxn11040 (rxn11040_c), EC 1.1.1.343, 1.1.1.44
   NAD + 6-Phospho-D-gluconate <=> NADH + CO2 + D-Ribulose5-phosphate  (cytosol)
   Genes: 1423815_._3_._peg_._1248 or 1423815_._3_._peg_._42

ATP biosynthesis
1. F(1)-ATPase (rxn10042_c), EC 3.6.3.14, 7.1.2.2
   ADP [cytosol] + Phosphate [cytosol] + 4 H+ [extracellular] <=> H2O [cytosol] + ATP [cytosol] + 3 H+ [cytosol]
   Genes: 1423815_._3_._peg_._1525 and 1423815_._3_._peg_._1526 and 1423815_._3_._peg_._1527 and 1423815_._3_._peg_._1528 and 1423815_._3_._peg_._1529

adenosylcobalamin biosynthesis II (aerobic)
1. S-adenosyl-L-methionine:uroporphyrinogen-III C-methyltransferase (rxn05005_c), EC 2.1.1.107
   S-Adenosyl-L-methionine + UroporphyrinogenIII <=> S-Adenosyl-homocysteine + H+ + Precorrin 1  (cytosol)
   Genes: 1423815_._3_._peg_._990
2. S-adenosyl-L-methionine:precorrin-1 C-methyltransferase (rxn05006_c), EC 2.1.1.107
   S-Adenosyl-L-methionine + Precorrin 1 <=> S-Adenosyl-homocysteine + Precorrin 2  (cytosol)
   Genes: 1423815_._3_._peg_._990

D-Alanine metabolism
1. alanine racemase (rxn00283_c), EC 5.1.1.1
   L-Alanine <=> D-Alanine  (cytosol)
   Genes: 1423815_._3_._peg_._672 or 1423815_._3_._peg_._1627
2. D-AlanineD-Alanine ligase (ADP-forming) (rxn00851_c), EC 6.3.2.4
   ATP + 2 D-Alanine => ADP + Phosphate + H+ + Ala-Ala  (cytosol)

Dioxin degradation
1. 2-Hydroxy-6-oxo-(2'-aminophenyl)-hexa-2,4-dienoate benzoylhydrolase (rxn03666_c), EC 3.7.1.-, 3.7.1.13
   H2O + 2-Hydroxy-6-oxo-(2'-aminophenyl)-hexa-2,4-dienoate <=> H+ + Anthranilate + Oxopent-4-enoate  (cytosol)
   Genes: 1423815_._3_._peg_._993

Lipopolysaccharide biosynthesis
1. CTP:3-deoxy-D-manno-octulosonate cytidylyltransferase (rxn02405_c), EC 2.7.7.38
   CTP + KDO => PPi + H+ + CMP-KDO  (cytosol)
   Genes: 1423815_._3_._peg_._127

superpathway of methylglyoxal degradation
1. D-lactate dehydrogenase (rxn08783_c), EC 1.1.-.-, 1.1.2.4, 1.1.5.-
   D-Lactate + Ubiquinone-8 => Pyruvate + Ubiquinol-8  (cytosol)
   Genes: 1423815_._3_._peg_._1453 or 1423815_._3_._peg_._1976 or 1423815_._3_._peg_._1982

aerobic respiration I (cytochrome c)
1. dihydronicotinamide adenine dinucleotide-coenzyme Q reductase (rxn08975_c), EC 1.6.5.2, 1.6.5.3, 1.6.5.9
   NADH + H+ + Ubiquinone-8 => NAD + Ubiquinol-8  (cytosol)
   Genes: 1423815_._3_._peg_._2103

dibenzothiophene desulfurization
1. 2'-hydroxybiphenyl-2-sulfinate sulfohydrolase (rxn05060_c), EC 3.13.1.3
   H2O + 2'-Hydroxybiphenyl-2-sulfinate <=> Sulfite + 2-Biphenylol  (cytosol)
   Genes: 1423815_._3_._peg_._1606

Toluene degradation
1. (3S)-3-Hydroxyacyl-CoA:NAD+ oxidoreductase (rxn03860_c), EC 1.1.1.35
   NAD + (Hydroxymethylphenyl)succinyl-CoA <=> NADH + H+ + Benzoylsuccinyl-CoA  (cytosol)
   Genes: 1423815_._3_._peg_._1047

Penicillin and cephalosporin biosynthesis
1. rxn02896 (rxn02896_c), EC 5.1.1.17
   Isopenicillin N <=> Penicillin N  (cytosol)
   Genes: 1423815_._3_._peg_._680

Carotenoid biosynthesis
1. violaxanthin-neoxanthin isomerase (epoxide-opening) (rxn04757_c), EC 5.3.99.9
   Violaxanthin <=> Neoxanthin  (cytosol)
   Genes: 1423815_._3_._peg_._1234 or 1423815_._3_._peg_._556
2. violaxanthin-neoxanthin isomerase (epoxide-opening) (rxn04760_c), EC 5.3.99.9
   9'-cis-Neoxanthin <=> 9-cis-Violaxanthin  (cytosol)
   Genes: 1423815_._3_._peg_._1234 or 1423815_._3_._peg_._556

Cyanoamino acid metabolism
1. (Z)-phenylacetaldehyde-oxime hydro-lyase (rxn07454_c), EC 4.99.1.7
   (Z)-Phenylacetaldehyde oxime <=> H2O + Benzyl cyanide  (cytosol)
   Genes: 1423815_._3_._peg_._672

Selenocompound metabolism
1. ATP:selenide, water phosphotransferase (rxn02569_c), EC 2.7.9.3
   H2O + ATP + Selenide <=> Phosphate + AMP + 2 H+ + Selenophosphate  (cytosol)
   Genes: 1423815_._3_._peg_._682

Metabolism of xenobiotics by cytochrome P450
1. Trichloroethanol:NAD+ oxidoreductase (rxn04908_c), EC 1.1.1.1
   NADH + H+ + Chloral hydrate <=> H2O + NAD + Trichloroethanol  (cytosol)
   Genes: 1423815_._3_._peg_._1372 or 1423815_._3_._peg_._1681 or 1423815_._3_._peg_._1792 or 1423815_._3_._peg_._1939 or 1423815_._3_._peg_._291

Ascorbate and aldarate metabolism
1. rxn07493 (rxn07493_c), EC 2.7.7.-, 2.7.7.69
   Phosphate + H+ + GDP-L-galactose <=> GDP + L-Galactose 1-phosphate  (cytosol)
   Genes: 1423815_._3_._peg_._1353

Glycosphingolipid biosynthesis - ganglio series
1. CMP-N-acetylneuraminate:alpha-N-acetylneuraminyl-2,3-beta-D-galactoside alpha-2,8-N-acetylneuraminyltransferase (rxn06735_c), EC 2.4.99.8
   CMP-N-acetylneuraminate + GM3 <=> CMP + H+ + GD3  (cytosol)
   Genes: 1423815_._3_._peg_._76

L-methionine salvage from L-homocysteine
1. S-methylmethionine homocysteine transmethylase (rxn08703_c), EC 2.1.1.10
   Homocysteine + S-Methyl-L-methionine <=> 2 L-Methionine + H+  (cytosol)
   Genes: 1423815_._3_._peg_._2141

Zeatin biosynthesis
1. 2-Isopentenyl-diphosphate:ATP delta2-isopentenyltransferase (rxn07841_c), EC 2.5.1.-, 2.5.1.112
   ATP + DMAPP <=> PPi + H+ + Isopentenyl-ATP  (cytosol)
   Genes: 1423815_._3_._peg_._2320
2. 2-Isopentenyl-diphosphate:ADP delta2-isopentenyltransferase (rxn07842_c), EC 2.5.1.-, 2.5.1.112
   ADP + DMAPP <=> PPi + H+ + Isopentenyl-ADP  (cytosol)
   Genes: 1423815_._3_._peg_._2320

long-chain fatty acid activation
1. acyl-coenzyme A ligase (rxn09449_c), EC 6.2.1.3
   ATP + CoA + ocdca => PPi + AMP + H+ + strcoa  (cytosol)
   Genes: 1423815_._3_._peg_._1210 or 1423815_._3_._peg_._1215
2. acyl-coenzyme A ligase (rxn05736_c), EC 6.2.1.3
   ATP + CoA + Myristic acid => PPi + AMP + H+ + Myristoyl-CoA  (cytosol)
   Genes: 1423815_._3_._peg_._1210 or 1423815_._3_._peg_._1215

L-lysine biosynthesis V
1. rxn04658 (rxn04658_c), EC 1.2.1.-
   NADPH + H+ + N2-Acetyl-L-aminoadipyl-delta-phosphate => NADP + Phosphate + N2-Acetyl-L-aminoadipate semialdehyde  (cytosol)
   Genes: 1423815_._3_._peg_._393

Sesquiterpenoid and triterpenoid biosynthesis
1. (2E,6E)-farnesyl-diphosphate lyase [(3E,6E)-alpha-farnesene-forming] (rxn14294_c), EC 4.2.3.46
   Farnesyldiphosphate <=> PPi + H+ + alpha-Farnesene  (cytosol)
   Genes: 1423815_._3_._peg_._2345

Atrazine degradation
1. biuret amidohydrolase (rxn03849_c), EC 3.5.1.84
   H2O + Biuret <=> NH3 + Allophanate  (cytosol)
   Genes: 1423815_._3_._peg_._1454 or 1423815_._3_._peg_._635

superpathway of cytosolic glycolysis (plants), pyruvate dehydrogenase and TCA cycle
1. 2-Oxoglutarate dehydrogenase complex (rxn08094_c), EC 1.2.1.M9, 1.2.4.2, 1.8.1.4
   NAD + CoA + 2-Oxoglutarate <=> NADH + CO2 + Succinyl-CoA  (cytosol)
   Genes: 1423815_._3_._peg_._2191

Drug metabolism - other enzymes
1. 5-fluorouridine monophosphate:diphosphate phospho-alpha-D-ribosyl-transferase (rxn11759_c), EC 2.4.2.10
   PRPP + 5-FU <=> PPi + 5-Fluorouridine monophosphate  (cytosol)
   Genes: 1423815_._3_._peg_._114
2. 5'-deoxy-5-fluorocytidine aminohydrolase (rxn11749_c), EC 3.5.4.5
   H2O + H+ + 5'-Deoxy-5-fluorocytidine <=> NH3 + Doxifluridine  (cytosol)
   Genes: 1423815_._3_._peg_._73

C5-Branched dibasic acid metabolism
1. methyloxaloacetate carboxy-lyase (2-oxobutanoate-forming) (rxn00736_c), EC 4.1.1.3
   CO2 + 2-Oxobutyrate <=> H+ + Methyloxaloacetate  (cytosol)
   Genes: 1423815_._3_._peg_._219

sedoheptulose bisphosphate bypass
1. ATP:Sedoheptulose 7-phosphate 1-phosphotransferase (rxn01343_c), EC 2.7.1.11
   ATP + Sedoheptulose7-phosphate <=> ADP + H+ + Sedoheptulose 1,7-bisphosphate  (cytosol)
   Genes: 1423815_._3_._peg_._1375 or 1423815_._3_._peg_._1633

pentose phosphate pathway (oxidative branch) I
1. D-glucose-6-phosphate:NADP+ 1-oxidoreductase (rxn00604_c), EC 1.1.1.363, 1.1.1.49
   NADP + D-glucose-6-phosphate <=> NADPH + H+ + 6-phospho-D-glucono-1-5-lactone  (cytosol)
   Genes: 1423815_._3_._peg_._1086

2'-deoxymugineic acid phytosiderophore biosynthesis
1. S-adenosyl-L-methionine:S-adenosyl-L-methionine 3-amino-3-carboxypropyltransferase (rxn00055_c), EC 2.5.1.43
   3 S-Adenosyl-L-methionine <=> 4 H+ + 3 5-Methylthioadenosine + Nicotianamine  (cytosol)
   Genes: 1423815_._3_._peg_._455

superpathway of pentose and pentitol degradation
1. D-Arabinonate hydro-lyase (rxn02172_c), EC 4.2.1.5
   D-Arabinonate <=> H2O + 2-Dehydro-3-deoxy-D-xylonate  (cytosol)
   Genes: 1423815_._3_._peg_._1350 or 1423815_._3_._peg_._1684

L-leucine degradation I
1. 4-methyl-2-oxopentanoate:NAD+ oxidoreductase (CoA-mehtylpropanoylating) (rxn01207_c), EC 1.2.1.25
   NAD + CoA + 4MOP => NADH + CO2 + Isovaleryl-CoA  (cytosol)

L-isoleucine degradation I
1. (S)-3-methyl-2-oxopentanoate:NAD+ 2-oxidoreductase (CoA-methylbutanoylating) (rxn02269_c), EC 1.2.1.-, 1.2.1.25
   NAD + CoA + 3MOP => NADH + CO2 + 2-Methylbutyryl-CoA  (cytosol)

enterobacterial common antigen biosynthesis
1. UDP-N-acetyl-D-glucosamine:undecaprenyl-phosphate N-acetyl-D-glucosamine phosphotransferase (rxn08040_c), EC 2.7.8.33
   UDP-N-acetylglucosamine + Undecaprenylphosphate => UMP + Undecaprenyl diphospho N-acetyl-glucosamine  (cytosol)